AGORA 1.03 Desulfovibrio desulfuricans subsp. desulfuricans DSM 642: Purine catabolism
Organism: Desulfovibrio desulfuricans subsp. desulfuricans DSM 642
12 reactions and 7 genes.

1. 5aizc decarboxylase
   5-amino-1-(5-phospho-D-ribosyl)imidazole-4-carboxylate + H+ → 5-amino-1-(5-phospho-D-ribosyl)imidazole + CO2  (cytosol)
   Genes: (unknown gene and g.207114.CDS.1690) or g.207114.CDS.1690

2. adenosine hydrolase, EC 3.2.2.1, 3.2.2.7, 3.2.2.8
   Adenosine + H2O → Adenine + D-ribose  (cytosol)
   Genes: g.207114.CDS.1011

3. Purine-Nucleoside Phosphorylase (Deoxyadenosine), EC 2.4.2.1
   2-deoxyadenosine + phosphate ⇌ 2-Deoxy-D-ribose 1-phosphate + Adenine  (cytosol)
   Genes: g.207114.CDS.2231

4. Purine-Nucleoside Phosphorylase (Deoxyguanosine), EC 2.4.2.1, 2.4.2.4
   Deoxyguanosine + phosphate ⇌ 2-Deoxy-D-ribose 1-phosphate + Guanine  (cytosol)
   Genes: g.207114.CDS.2231

5. Purine-Nucleoside Phosphorylase (Deoxyinosine), EC 2.4.2.1, 2.4.2.4
   Deoxyinosine + phosphate ⇌ 2-Deoxy-D-ribose 1-phosphate + Hypoxanthine  (cytosol)
   Genes: g.207114.CDS.2231

6. Purine-Nucleoside Phosphorylase (Inosine), EC 2.4.2.1, 2.4.2.15
   Inosine + phosphate ⇌ Hypoxanthine + alpha-D-Ribose 1-phosphate  (cytosol)
   Genes: g.207114.CDS.2231

7. Purine-Nucleoside Phosphorylase (Guanosine), EC 2.4.2.1, 2.4.2.15
   Guanosine + phosphate ⇌ Guanine + alpha-D-Ribose 1-phosphate  (cytosol)
   Genes: g.207114.CDS.2231

8. 5-Nucleotidase (IMP), EC 3.1.3.5, 3.1.3.99
   H2O + IMP → Inosine + phosphate  (cytosol)
   Genes: g.207114.CDS.1271

9. ureidoglycolate dehydrogenase, EC 1.1.1.154, 1.1.1.350
   NAD+ + (-)-Ureidoglycolate → H+ + NADH + Oxalureate  (cytosol)
   Genes: g.207114.CDS.2694 or g.207114.CDS.2694

10. (S)-urdglyc[c]:nad[c]P+ oxidoreductase
   NADP+ + (-)-Ureidoglycolate ⇌ H+ + NADPH + Oxalureate  (cytosol)
   Genes: g.207114.CDS.2694 or g.207114.CDS.2694

11. Xanthine phosphoribosyltransferase, reversible
   Diphosphate + Xanthosine 5-phosphate ⇌ 5-Phospho-alpha-D-ribose 1-diphosphate + Xanthine  (cytosol)
   Genes: g.207114.CDS.1998

12. Xanthine:NAD+ Oxidoreductase
   H2O + NAD+ + Xanthine → H+ + NADH + Urate  (cytosol)
   Genes: g.207114.CDS.2274 and g.207114.CDS.2274 and unknown gene

Genes: g.207114.CDS.1690, g.207114.CDS.1011, g.207114.CDS.1271, g.207114.CDS.2231, g.207114.CDS.2694, g.207114.CDS.1998, g.207114.CDS.2274